# Cardiolipin Biosynthesis CL(i-14:0/i-15:0/18:2(9Z,11Z)/i-20:0) (SMP0062634, PW063589)

Organism: Homo sapiens
Category: Disease

## Reactions
1. NADH + Dihydroxyacetone phosphate + Hydrogen Ion => NAD + Glycerol 3-phosphate; enzyme: Glycerol-3-phosphate dehydrogenase [NAD(+)], cytoplasmic (GPD1)
2. Isotetradecanoyl-CoA + Glycerol 3-phosphate => Coenzyme A + LPA(i-14:0/0:0); enzyme: Glycerol-3-phosphate acyltransferase 1, mitochondrial (GPAM)
3. LPA(i-14:0/0:0) + Isopentadecanoyl-CoA => Coenzyme A + PA(i-14:0/i-15:0); enzyme: 1-acyl-sn-glycerol-3-phosphate acyltransferase epsilon (AGPAT5)
4. Cytidine triphosphate + PA(i-14:0/i-15:0) => CDP-DG(i-14:0/i-15:0) + Pyrophosphate; enzyme: Phosphatidate cytidylyltransferase 2 (CDS2); EC 2.7.7.41
5. CDP-DG(i-14:0/i-15:0) + Glycerol 3-phosphate => PGP(i-14:0/i-15:0) + Cytidine monophosphate; enzyme: CDP-diacylglycerol--glycerol-3-phosphate 3-phosphatidyltransferase, mitochondrial (PGS1); EC 2.7.8.5
6. PGP(i-14:0/i-15:0) + Water => PG(i-14:0/i-15:0) + Phosphate; enzyme: Phosphatidylglycerophosphatase and protein-tyrosine phosphatase 1 (PTPMT1)
7. PG(i-14:0/i-15:0) + CDP-DG(18:2(9Z,11Z)/i-20:0) => CL(i-14:0/i-15:0/18:2(9Z,11Z)/i-20:0) + Cytidine monophosphate; enzyme: Cardiolipin synthase (CRLS1)

## Linked pathways
Glycolysis via Dihydroxyacetone phosphate

## Proteins
Phosphatidate cytidylyltransferase 2 (CDS2, O95674); Cardiolipin synthase (CRLS1, Q9UJA2); CDP-diacylglycerol--glycerol-3-phosphate 3-phosphatidyltransferase, mitochondrial (PGS1, Q32NB8); Glycerol-3-phosphate acyltransferase 1, mitochondrial (GPAM, Q9HCL2); Glycerol-3-phosphate dehydrogenase [NAD(+)], cytoplasmic (GPD1, P21695); Phosphatidylglycerophosphatase and protein-tyrosine phosphatase 1 (PTPMT1, Q8WUK0); 1-acyl-sn-glycerol-3-phosphate acyltransferase epsilon (AGPAT5, Q9NUQ2)

## Metabolites
CDP-DG(18:2(9Z,11Z)/i-20:0); CDP-DG(i-14:0/i-15:0); CL(i-14:0/i-15:0/18:2(9Z,11Z)/i-20:0); Coenzyme A; Cytidine monophosphate; Cytidine triphosphate; Dihydroxyacetone phosphate; Glycerol 3-phosphate; Hydrogen Ion; Isopentadecanoyl-CoA; Isotetradecanoyl-CoA; LPA(i-14:0/0:0); NAD; NADH; PA(i-14:0/i-15:0); PG(i-14:0/i-15:0); PGP(i-14:0/i-15:0); Phosphate; Pyrophosphate; Water

## Description
Cardiolipin (CL) is an important component of the inner mitochondrial membrane where it constitutes about 20% of the total lipid composition. It is essential for the optimal function of numerous enzymes that are involved in mitochondrial energy metabolism. (Wikipedia) Cardiolipin biosynthesis occurs mainly in the mitochondria, but there also exists an alternative synthesis route for CDP-diacylglycerol that takes place in the endoplasmic reticulum. This second route may supplement this pathway. All membrane-localized enzymes are coloured dark green in the image. First, dihydroxyacetone phosphate (or glycerone phosphate) from glycolysis is used by the cytosolic enzyme glycerol-3-phosphate dehydrogenase [NAD(+)] to synthesize sn-glycerol 3-phosphate. Second, the mitochondrial outer membrane enzyme glycerol-3-phosphate acyltransferase esterifies an acyl-group to the sn-1 position of sn-glycerol 3-phosphate to form 1-acyl-sn-glycerol 3-phosphate (lysophosphatidic acid or LPA). Third, the enzyme 1-acyl-sn-glycerol-3-phosphate acyltransferase converts LPA into phosphatidic acid (PA or 1,2-diacyl-sn-glycerol 3-phosphate) by esterifying an acyl-group to the sn-2 position of the glycerol backbone. PA is then transferred to the inner mitochondrial membrane to continue cardiolipin synthesis. Fourth, magnesium-dependent phosphatidate cytidylyltransferase catalyzes the conversion of PA into CDP-diacylglycerol. Fifth, CDP-diacylglycerol--glycerol-3-phosphate 3-phosphatidyltransferase synthesizes phosphatidylglycerophosphate (PGP). Sixth, phosphatidylglycerophosphatase and protein-tyrosine phosphatase dephosphorylates PGP to form phosphatidylglycerol (PG). Last, cardiolipin synthase catalyzes the synthesis of cardiolipin by transferring a phosphatidyl group from a second CDP-diacylglycerol to PG. It requires a divalent metal cation cofactor. Newly synthesized cardiolipins undergo remodeling, a process carried out by the enzyme tafazzin. A mutated tafazzin gene disrupts this post-synthetic remodeling and causes Barth syndrome (BTHS), an X-linked human disease (PMID: 16973164). BTHS patients seem to lack acyl specificity and consequently, many potential cardiolipin species can exist (PMID: 16226238).

## References
PMID 16678169, PMID 21173190, PMID 22409430, PMID 18238778, PMID 16460752, PMID 24549054, PMID 7772607, PMID 14702039, PMID 17974005